allWorkspace (diCenzo-Lab/011_2023_Soybean_FBA): genome-scale metabolic model of an organism or community that the file does not name
File allWorkspace.mat in the GitHub repository diCenzo-Lab/011_2023_Soybean_FBA.

The model has 2119 reactions, 1782 metabolites and 5275 genes. Metabolites by compartment: cytosol 912, compartment p 498, mitochondrion 186, compartment x 102, extracellular space 84.
The model file names no subsystems; reactions are grouped by the subsystem or pathway that their identifiers have in BiGG, VMH, KEGG or MetaCyc, so a group may be only a fragment of its pathway.

Subsystems (reactions, genes):
- Reactions with no subsystem: 1366, 5133
- Transport: 650, 28
- Exchange and demand reactions: 13, 0
- bja00860: 8, 7
- bja00750: 8, 4
- bja00630: 7, 5
- bja00230: 7, 4
- bja00680: 5, 5
- bja00920: 5, 5
- bja00020: 5, 10
- bja00190: 5, 20
- bja00010: 4, 8
- bja00710: 4, 4
- bja00480: 4, 4
- bja00030: 3, 2
- bja00260: 3, 2
- bja00650: 2, 2
- bja00620: 2, 1
- bja00250: 2, 2
- bja00640: 2, 3
- bja00910: 2, 32
- bja00072 bja00280 bja00310 bja00380 bja00620 bja00630 bja00640 bja00650: 1, 2
- bja00270: 1, 1
- bja00030 bja00051: 1, 1
- bja00630 bja00680: 1, 1
- bja00620 bja00630 bja00680 bja00710: 1, 1
- bja00720: 1, 1
- bja00030 bja00500 bja00520: 1, 1
- bja00230 bja00620 bja00710: 1, 1
- bja00040 bja00710: 1, 1
- bja00780: 1, 0
- bja00051  bja00710: 1, 1
- bja00240: 1, 1

Biomass reaction Leave R BiomassShoot: 51.02 Leave_4-AMINO-BUTYRATE [cytosol] + 47.1185 Leave_5-OXOPROLINE [cytosol] + 236.604 Leave_ALPHA-D-GALACTOSE [cytosol] + 3.08008 Leave_ATP [cytosol] + 425.763 Leave_BETA-D-FRUCTOSE [cytosol] + 1260.91 Leave_CELLULOSE [cytosol] + 3.69333 Leave_CHLOROPHYLL-A [compartment p] + 1.9835 Leave_CHLOROPHYLL-B [compartment p] + 30.4641 Leave_CIT [cytosol] + 299.402 Leave_CONIFERYL-ALCOHOL [cytosol] + 28.2815 Leave_COUMARYL-ALCOHOL [cytosol] + 308.719 Leave_CPD-12513 [cytosol] + 22.6446 Leave_CPD-13118 [cytosol] + 3.08008 Leave_CTP [cytosol] + 68.9428 Leave_CYS [cytosol] + 56.2047 Leave_Charged-ALA-tRNAs [cytosol] + 1.42096 Leave_Charged-ASN-tRNAs [cytosol] + 47.4732 Leave_Charged-ASP-tRNAs [cytosol] + 3.72157 Leave_Charged-CYS-tRNAs [cytosol] + 338.039 Leave_Charged-GLN-tRNAs [cytosol] + 41.4302 Leave_Charged-GLT-tRNAs [cytosol] + 56.5628 Leave_Charged-GLY-tRNAs [cytosol] + 27.4 Leave_Charged-ILE-tRNAs [cytosol] + 42.7414 Leave_Charged-LEU-tRNAs [cytosol] + 218.859 Leave_Charged-LYS-tRNAs [cytosol] + 16.3076 Leave_Charged-MET-tRNAs [cytosol] + 27.8861 Leave_Charged-PHE-tRNAs [cytosol] + 39.0981 Leave_Charged-PRO-tRNAs [cytosol] + 40.6113 Leave_Charged-SER-tRNAs [cytosol] + 41.3695 Leave_Charged-THR-tRNAs [cytosol] + 0.269929 Leave_Charged-TRP-tRNAs [cytosol] + 27.7579 Leave_Charged-TYR-tRNAs [cytosol] + 38.8247 Leave_Charged-VAL-tRNAs [cytosol] + 7.67867 Leave_DATP [cytosol] + 4.70628 Leave_DCTP [cytosol] + 4.70628 Leave_DGTP [cytosol] + 142.241 Leave_FUM [cytosol] + 81.6171 Leave_GDP-L-GALACTOSE [cytosol] + 71.1853 Leave_GDP-MANNOSE [cytosol] + 40.766 Leave_GLC [cytosol] + 87.4952 Leave_GLT [cytosol] + 11.4583 Leave_GLY [cytosol] + 3.08008 Leave_GTP [cytosol] + 8.02366 Leave_ILE [cytosol] + 123.136 Leave_L-ALPHA-ALANINE [cytosol] + 63.2835 Leave_L-ASPARTATE [cytosol] + 36.76 Leave_LEU [cytosol] + 38.6362 Leave LINOLEIC ACID [cytosol] + 3.45787 Leave_LYS [cytosol] + 70.4515 Leave_MAL [cytosol] + 11.2887 Leave_MET [cytosol] + 27.602 Leave_MYO-INOSITOL [cytosol] + 55.4976 Leave_OLEATE-CPD [cytosol] + 29.7015 Leave_PALMITATE [cytosol] + 7.00907 Leave_PHE [cytosol] + 14.68 Leave_PRO [cytosol] + 20.3671 Leave_PUTRESCINE [cytosol] + 105.998 Leave_RIBOSE-5P [cytosol] + 46.1657 Leave_SER [cytosol] + 38.8274 Leave_SINAPYL-ALCOHOL [cytosol] + 69.3828 Leave_STARCH [compartment p] + 50.4347 Leave STEARIC ACID [cytosol] + 3.95329 Leave_SUCROSE [cytosol] + 6.47827 Leave_SUC [cytosol] + 42.0783 Leave_THR [cytosol] + 7.67867 Leave_TTP [cytosol] + 30.9939 Leave_TYR [cytosol] + 852.293 Leave_UDP-D-XYLOSE [cytosol] + 23.1869 Leave_UDP-GLUCOSE [cytosol] + 44.2432 Leave_UDP-L-RHAMNOSE [cytosol] + 3.08008 Leave_UTP [cytosol] + 10.1292 Leave_VAL [cytosol] + 2506.96 Leave_WATER [cytosol] => 56.2047 Leave_ALA-tRNAs [cytosol] + 1.42096 Leave_ASN-tRNAs [cytosol] + 47.4732 Leave_ASP-tRNAs [cytosol] + Leave_BiomassShoot [cytosol] + 3.72157 Leave_CYS-tRNAs [cytosol] + 152.802 Leave_GDP [cytosol] + 338.039 Leave_GLN-tRNAs [cytosol] + 41.4302 Leave_GLT-tRNAs [cytosol] + 56.5628 Leave_GLY-tRNAs [cytosol] + 27.4 Leave_ILE-tRNAs [cytosol] + 42.7414 Leave_LEU-tRNAs [cytosol] + 218.859 Leave_LYS-tRNAs [cytosol] + 16.3076 Leave_MET-tRNAs [cytosol] + 27.8861 Leave_PHE-tRNAs [cytosol] + 37.0902 Leave_PPI [cytosol] + 39.0981 Leave_PRO-tRNAs [cytosol] + 539.077 Leave_PROTON [cytosol] + 40.6113 Leave_SER-tRNAs [cytosol] + 41.3695 Leave_THR-tRNAs [cytosol] + 0.269929 Leave_TRP-tRNAs [cytosol] + 27.7579 Leave_TYR-tRNAs [cytosol] + 919.723 Leave_UDP [cytosol] + 38.8247 Leave_VAL-tRNAs [cytosol]

Biomass reaction Root R BiomassRoot: 51.9526 Root_4-AMINO-BUTYRATE + 38.0022 Root_5-OXOPROLINE + 102.342 Root_ALPHA-D-GALACTOSE + 1.89973 Root_ATP + 681.77 Root_BETA-D-FRUCTOSE + 1492.16 Root_CELLULOSE + 25.756 Root_CIT + 354.311 Root_CONIFERYL-ALCOHOL + 33.4682 Root_COUMARYL-ALCOHOL + 41.7734 Root_CYS + 48.6961 Root_Charged-ALA-tRNAs + 0.243643 Root_Charged-ASN-tRNAs + 36.5117 Root_Charged-ASP-tRNAs + 1.88307 Root_Charged-CYS-tRNAs + 25.4945 Root_Charged-GLN-tRNAs + 28.3815 Root_Charged-GLT-tRNAs + 47.9047 Root_Charged-GLY-tRNAs + 26.9478 Root_Charged-ILE-tRNAs + 36.2519 Root_Charged-LEU-tRNAs + 120.018 Root_Charged-LYS-tRNAs + 10.92 Root_Charged-MET-tRNAs + 23.9382 Root_Charged-PHE-tRNAs + 36.7461 Root_Charged-PRO-tRNAs + 35.0128 Root_Charged-SER-tRNAs + 29.8354 Root_Charged-THR-tRNAs + 0.188491 Root_Charged-TRP-tRNAs + 16.0322 Root_Charged-TYR-tRNAs + 37.0417 Root_Charged-VAL-tRNAs + 10.2585 Root_DATP + 6.28749 Root_DCTP + 6.28749 Root_DGTP + 75.8243 Root_FUM + 224.364 Root_GDP-L-GALACTOSE + 60.3337 Root_GDP-MANNOSE + 36.5521 Root_GLC + 82.6808 Root_GLT + 6.15095 Root_GLY + 1.89973 Root_GTP + 8.06783 Root_ILE + 142.759 Root_L-ALPHA-ALANINE + 45.6342 Root_L-ASPARTATE + 20.3366 Root_LEU + 18.2 Root LINOLEIC ACID + 6.71812 Root_LYS + 120.057 Root_MAL + 3.45466 Root_MET + 29.7473 Root_MYO-INOSITOL + 29.7473 Root_OLEATE-CPD + 24.8148 Root_PALMITATE + 3.976 Root_PHE + 9.98991 Root_PRO + 73.1291 Root_PUTRESCINE + 152.149 Root_RIBOSE-5P + 50.4591 Root_SER + 45.9482 Root_SINAPYL-ALCOHOL + 30.3845 Root STEARIC ACID + 4.43973 Root_SUCROSE + 5.95322 Root_SUC + 40.5179 Root_THR + 10.2585 Root_TTP + 21.3099 Root_TYR + 1066.36 Root_UDP-D-XYLOSE + 23.6161 Root_UDP-GLUCOSE + 250.408 Root_UDP-L-RHAMNOSE + 1.89973 Root_UTP + 12.4967 Root_VAL + 2227.82 Root_WATER => 48.6961 Root_ALA-tRNAs + 0.243643 Root_ASN-tRNAs + 36.5117 Root_ASP-tRNAs + Root_BiomassRoot + 0.899732 Root_CTP + 1.88307 Root_CYS-tRNAs + 284.697 Root_GDP + 25.4945 Root_GLN-tRNAs + 28.3815 Root_GLT-tRNAs + 47.9047 Root_GLY-tRNAs + 26.9478 Root_ILE-tRNAs + 36.2519 Root_LEU-tRNAs + 120.018 Root_LYS-tRNAs + 10.92 Root_MET-tRNAs + 23.9382 Root_PHE-tRNAs + 40.691 Root_PPI + 36.7461 Root_PRO-tRNAs + 1009.88 Root_PROTON + 35.0128 Root_SER-tRNAs + 29.8354 Root_THR-tRNAs + 0.188491 Root_TRP-tRNAs + 16.0322 Root_TYR-tRNAs + 1340.38 Root_UDP + 37.0417 Root_VAL-tRNAs